One subsystem of AGORA2 Streptococcus mutans U138, a genome-scale metabolic model of Streptococcus mutans U138, version 2.01: 13 reactions and 24 genes.

- L-aspartate + ATP → 4-Phospho-L-aspartate + ADP in the cytosol. aspartate kinase, irreversible, encoded by SMU60_RS03935 or (SMU60_RS02765 or WP_002282677.1).
- L-Aspartate 4-semialdehyde + NADP+ + phosphate ⇌ 4-Phospho-L-aspartate + H+ + NADPH in the cytosol. aspartate-semialdehyde dehydrogenase (EC 1.2.1.11), encoded by (SMU60_RS06705 or I6L88_RS04405) or (SMU60_RS06705 or I6L88_RS04405).
- Choline + NAD+ → betaine aldehyde + H+ + NADH in the cytosol. choline dehydrogenase (EC 1.1.1.-, 1.1.1.1), encoded by SMU60_RS00755 or SMU60_RS03800.
- S-Aminomethyldihydrolipoylprotein + 5,6,7,8-Tetrahydrofolate → Dihydrolipolprotein + 5,10-Methylenetetrahydrofolate + Ammonium in the cytosol. glycine cleavage complex (EC 2.1.2.10), encoded by WP_002263127.1 or SMU60_RS00865.
- L-serine + 5,6,7,8-Tetrahydrofolate ⇌ Glycine + H2O + 5,10-Methylenetetrahydrofolate in the cytosol. Glycine Hydroxymethyltransferase, Reversible (EC 2.1.2.1), encoded by SMU60_RS07370 or WP_002282524.1.
- L-homoserine + NAD+ ⇌ L-Aspartate 4-semialdehyde + H+ + NADH in the cytosol. homoserine dehydrogenase (NADH) (EC 1.1.1.3), encoded by (I6L88_RS04515 or SMU60_RS06810) or (I6L88_RS04515 or SMU60_RS06810).
- L-homoserine + NADP+ ⇌ L-Aspartate 4-semialdehyde + H+ + NADPH in the cytosol. homoserine dehydrogenase (NADPH) (EC 1.1.1.3), encoded by (SMU60_RS06810 or I6L88_RS04515) or (SMU60_RS06810 or I6L88_RS04515).
- ATP + L-homoserine → ADP + H+ + O-phosphonato-L-homoserine(2-) in the cytosol. homoserine kinase (EC 2.7.1.39), encoded by SMU60_RS06805 or WP_002282668.1.
- H2O + O-phosphonato-L-homoserine(2-) → phosphate + L-threonine in the cytosol. Threonine Synthase (EC 4.2.3.1), encoded by SMU60_RS06525 or WP_002267913.1.
- L-threonine → 2-Oxobutanoate + Ammonium in the cytosol. L-Threonine Deaminase (EC 4.3.1.19), encoded by SMU60_RS04315 or WP_002262759.1.
- 3-Phospho-D-glycerate + NAD+ ⇌ 3-phosphonatooxypyruvate(3-) + H+ + NADH in the cytosol. 3-Phospho-D-glycerateNAD+ 2-oxidoreductase (EC 1.1.1.95), encoded by SMU60_RS02980 or WP_002262691.1.
- 3-phosphonatooxypyruvate(3-) + L-glutamate → 2-Oxoglutarate + O-Phospho-L-serine in the cytosol. Phosphoserine Transaminase (EC 2.6.1.52), encoded by WP_002268999.1 or SMU60_RS02965.
- H2O + O-Phospho-L-serine → phosphate + L-serine in the cytosol. Phosphoserine Phosphatase (L-Serine) (EC 3.1.3.3), encoded by SMU60_RS08045.

Genes: SMU60_RS06705, I6L88_RS04405, SMU60_RS03935, SMU60_RS02765, WP_002282677.1, SMU60_RS00755, SMU60_RS03800, WP_002263127.1, SMU60_RS00865, SMU60_RS07370, WP_002282524.1, I6L88_RS04515, SMU60_RS06810, SMU60_RS06805, WP_002282668.1, SMU60_RS02980, WP_002262691.1, WP_002268999.1, SMU60_RS02965, SMU60_RS08045, SMU60_RS04315, WP_002262759.1, SMU60_RS06525, WP_002267913.1

Subsystem: Glycine, serine, alanine, and threonine metabolism